iMLTC806cdf (csbl/Jenior_CdifficileGENRE_2021): Fructose and mannose metabolism
Organism: an organism or community that the file does not name
26 reactions.

1. 1-phosphofructokinase, EC 2.7.1.56
   ATP + fructose-1-phosphate => ADP + fructose-1,6-bisphosphate  (cytosol)

2. fructose-bisphosphatase, EC 3.1.3.11
   H2O + fructose-1,6-bisphosphate => phosphate + D-fructose-6-phosphate  (cytosol)

3. UTP:D-fructose-6-phosphate 1-phosphotransferase, EC 2.7.1.11
   UTP + D-fructose-6-phosphate => UDP + fructose-1,6-bisphosphate  (cytosol)

4. D-fructose 1,6-bisphosphate D-glyceraldehyde-3-phosphate-lyase, EC 4.1.2.13
   dihydroxyacetone phosphate + D-glyceraldehyde-3-phosphate <=> fructose-1,6-bisphosphate  (cytosol)

5. sedoheptulose-7-phosphate:D-glyceraldehyde-3-phosphate glyceronetransferase, EC 2.2.1.2
   D-sedoheptulose-7-phosphate + D-glyceraldehyde-3-phosphate <=> D-fructose-6-phosphate + D-erythrose-4-phosphate  (cytosol)

6. sedoheptulose 1,7-bisphosphate D-glyceraldehyde-3-phosphate-lyase, EC 4.1.2.13
   sedoheptulose 1,7-bisphosphate <=> dihydroxyacetone phosphate + D-erythrose-4-phosphate  (cytosol)

7. L-fuculose-1-phosphate lactaldehyde-lyase, EC 4.1.2.17
   L-fuculose 1-phosphate <=> (S)-lactaldehyde + dihydroxyacetone phosphate  (cytosol)

8. ITP:D-fructose-6-phosphate 1-phosphotransferase, EC 2.7.1.11
   ITP + D-fructose-6-phosphate => IDP + fructose-1,6-bisphosphate  (cytosol)

9. mannose-6-phosphate isomerase, EC 5.3.1.8
   D-mannose 6-phosphate <=> D-fructose-6-phosphate  (cytosol)

10. CTP:D-fructose-6-phosphate 1-phosphotransferase, EC 2.7.1.11
   D-fructose-6-phosphate + CTP => CDP + fructose-1,6-bisphosphate  (cytosol)

11. ATP:D-fructose-6-phosphate 1-phosphotransferase, EC 2.7.1.11
   ATP + D-fructose-6-phosphate => ADP + fructose-1,6-bisphosphate  (cytosol)

12. D-sobitol-6-phosphate:NAD+ 2-oxidoreductase, EC 1.1.1.140
   NAD+ + D-sorbitol-6-phosphate => NADH + H+ + D-fructose-6-phosphate  (cytosol)

13. ATP:D-hexose 6 phosphotransferase alpha galactose, EC 2.7.1.1
   ATP + alpha-D-galactose => ADP + D-galactose 6-phosphate  (cytosol)

14. ATP:D-hexose 6 phosphotransferase mannose, EC 2.7.1.1
   ATP + alpha-D-mannose => ADP + D-mannose 6-phosphate  (cytosol)

15. phosphomannomutase, EC 5.4.2.8
   D-mannose 6-phosphate => alpha-D-mannose 1-phosphate  (cytosol)

16. mannose-1-phosphate guanylyltransferase (GDP), EC 2.7.7.22
   GDP + alpha-D-mannose 1-phosphate <=> phosphate + GDP-alpha-D-mannose  (cytosol)

17. mannose-1-phosphate guanylyltransferase (GTP), EC 2.7.7.13
   GTP + alpha-D-mannose 1-phosphate => diphosphate + GDP-alpha-D-mannose  (cytosol)

18. ATP:D-hexose 6 phosphotransferase beta galactose, EC 2.7.1.1
   ATP + beta-D-galactose => ADP + D-galactose 6-phosphate  (cytosol)

19. ATP:sedoheptulose-7-phosphate 1-phosphotransferase, EC 2.7.1.11
   ATP + D-sedoheptulose-7-phosphate => ADP + sedoheptulose 1,7-bisphosphate  (cytosol)

20. alpha-D-Glucose aldose-ketose-isomerase, EC 5.3.1.5
   alpha-D-glucose <=> D-fructose  (cytosol)

21. ATP:D-fructose 6-phosphotransferase, EC 2.7.1.4
   ATP + D-fructose => ADP + D-fructose-6-phosphate  (cytosol)

22. sorbitol dehydrogenase, EC 1.1.1.14
   NAD+ + D-sorbitol <=> NADH + H+ + D-fructose  (cytosol)

23. mannitol-1-phosphate 5-dehydrogenase, EC 1.1.1.17
   NAD+ + mannitol-1-phosphate => NADH + H+ + D-fructose-6-phosphate  (cytosol)

24. UTP hexose-1-phosphate uridylyltransferase, EC 2.7.7.10
   UTP + alpha-D-galactose 1-phosphate <=> diphosphate + UDP-D-galactose  (cytosol)

25. fructose-bisphosphate aldolase, EC 4.1.2.13
   fructose-1-phosphate => D-glyceraldehyde + dihydroxyacetone phosphate  (cytosol)

26. Fructokinase, EC 2.7.1.4
   ATP + beta-D-fructofuranose => ADP + D-fructose-6-phosphate  (cytosol)